One subsystem of SRR9219888.asm1 (Gibbons-Lab/2021_microbiome_course_data), a genome-scale metabolic model of an organism or community that the file does not name: 14 reactions and 20 genes.
The model file names no subsystems; reactions are grouped by the subsystem or pathway that their identifiers have in BiGG, VMH, KEGG or MetaCyc, so a group may be only a fragment of its pathway.

1. Alcohol dehydrogenase (butanol) NADP depnedent, EC 1.1.1.-, 1.1.1.1, 1.1.1.188, 1.1.1.2, 1.1.1.21
   Butanol + NADP+ → Butanal + H+ + NADPH  (cytosol)
   Genes: k141_155_14

2. Butanol synthase, EC 1.1.1.-
   Butanal + H+ + NADH ⇌ 1-Butanol + NAD+  (cytosol)
   Genes: k141_103_1 or k141_133_3 or k141_155_14 or k141_216_5 or k141_270_78 or k141_297_39

3. Butanol synthase (NADPH), EC 1.1.1.-, 1.1.1.1, 1.1.1.188, 1.1.1.2, 1.1.1.21
   Butanal + H+ + NADPH → 1-Butanol + NADP+  (cytosol)
   Genes: k141_155_14 or k141_261_11

4. 3-HYDROXYBUTYRATE-DEHYDROGENASE-RXN, EC 1.1.1.30
   (R)-3-Hydroxybutanoate + NAD+ ⇌ Acetoacetate + H+ + NADH  (cytosol)
   Genes: k141_285_23

5. BNOCA
   Butanoyl-CoA + H+ + NADPH → Butanal + CoA + NADP+  (cytosol)
   Genes: k141_155_14

6. Butyryl-coA reductase (NADH), EC 1.2.1.10, 1.2.1.57, 1.2.1.87
   Butanoyl-CoA + H+ + NADH → Butanal + CoA + NAD+  (cytosol)
   Genes: k141_155_14

7. R R  butanediol dehydrogenase, EC 1.1.1.4
   R R 2 3 Butanediol + NAD+ ⇌ R Acetoin + H+ + NADH  (cytosol)
   Genes: k141_160_32 or k141_173_54 or k141_307_47 or k141_59_82

8. Acetoin dehydrogenase, EC 1.1.1.303
   R Acetoin + NAD+ → Diacetyl + H+ + NADH  (cytosol)
   Genes: k141_270_78 or k141_285_23

9. ACTD_1
   Diacetyl + NADH + H+ → R Acetoin + NAD+  (cytosol)
   Genes: k141_265_51

10. Acetoin dehydrogenase
   R Acetoin + NADP+ → Diacetyl + H+ + NADPH  (cytosol)
   Genes: k141_270_78 or k141_285_23

11. SAOR
   Diacetyl + NADH + H+ → S-acetoin + NAD+  (cytosol)
   Genes: k141_265_51

12. AAAN
   Acetaldehyde + Acetyl-CoA + H+ + NADH ⇌ S-acetoin + CoA + NAD+  (cytosol)
   Genes: k141_20_69

13. HCO3 equilibration reaction, EC 4.2.1.1
   CO2 + H2O ⇌ H+ + Bicarbonate  (cytosol)
   Genes: k141_284_11 or k141_91_11 (can also be spontaneous)

14. HMGL_2
   Hydroxymethylglutaryl CoA → Acetoacetate + Acetyl-CoA  (cytosol)
   Genes: k141_100_91 or k141_128_78 or k141_317_75 or k141_93_5

Genes: k141_20_69, k141_270_78, k141_285_23, k141_265_51, k141_155_14, k141_160_32, k141_173_54, k141_307_47, k141_59_82, k141_103_1, k141_133_3, k141_216_5, k141_297_39, k141_261_11, k141_284_11, k141_91_11, k141_100_91, k141_128_78, k141_317_75, k141_93_5

Subsystem: Butanoate metabolism